One subsystem of EMBL GEMs Rhodopseudomonas palustris CGA009, a genome-scale metabolic model of Rhodopseudomonas palustris CGA009: 131 reactions and 87 genes (part 2 of 2).
The model file names no subsystems; reactions are grouped by the subsystem or pathway that their identifiers have in BiGG, VMH, KEGG or MetaCyc, so a group may be only a fragment of its pathway.

71. Orotate transport via proton symport (2 H) (periplasm)
   2 H+ [periplasm] + Orotate [periplasm] → 2 H+ [cytosol] + Orotate [cytosol]
   Genes: I8G32_RS12570 [WP_011157998_1]

72. Oxalate:Formate antiporter (periplasm)
   Formate [cytosol] + Oxalate [periplasm] ⇌ Oxalate [cytosol] + Formate [periplasm]
   Genes: I8G32_RS16760 [WP_011158805_1]

73. Phosphatidate transport via ABC system (n-C12:0, periplasm)
   ATP [cytosol] + H2O [cytosol] + 1,2-didodecanoyl-sn-glycerol 3-phosphate [cytosol] → ADP [cytosol] + H+ [cytosol] + Phosphate [cytosol] + 1,2-didodecanoyl-sn-glycerol 3-phosphate [periplasm]
   Genes: I8G32_RS04700 [WP_011156454_1] or I8G32_RS20565 [WP_011159527_1] or WP_085977334.1

74. Phosphatidate transport via ABC system (n-C14:0, periplasm)
   ATP [cytosol] + H2O [cytosol] + 1,2-ditetradecanoyl-sn-glycerol 3-phosphate [cytosol] → ADP [cytosol] + H+ [cytosol] + Phosphate [cytosol] + 1,2-ditetradecanoyl-sn-glycerol 3-phosphate [periplasm]
   Genes: I8G32_RS04700 [WP_011156454_1] or I8G32_RS20565 [WP_011159527_1] or WP_085977334.1

75. Phosphatidate transport via ABC system (n-C14:1, periplasm)
   ATP [cytosol] + H2O [cytosol] + 1,2-ditetradec-7-enoyl-sn-glycerol 3-phosphate [cytosol] → ADP [cytosol] + H+ [cytosol] + Phosphate [cytosol] + 1,2-ditetradec-7-enoyl-sn-glycerol 3-phosphate [periplasm]
   Genes: I8G32_RS04700 [WP_011156454_1] or I8G32_RS20565 [WP_011159527_1] or WP_085977334.1

76. Phosphatidate transport via ABC system (n-C16:0, periplasm)
   ATP [cytosol] + H2O [cytosol] + 1,2-dihexadecanoyl-sn-glycerol 3-phosphate [cytosol] → ADP [cytosol] + H+ [cytosol] + Phosphate [cytosol] + 1,2-dihexadecanoyl-sn-glycerol 3-phosphate [periplasm]
   Genes: I8G32_RS04700 [WP_011156454_1] or I8G32_RS20565 [WP_011159527_1] or WP_085977334.1

77. Phosphatidate transport via ABC system (n-C16:1, periplasm)
   ATP [cytosol] + H2O [cytosol] + 1,2-dihexadec-9-enoyl-sn-glycerol 3-phosphate [cytosol] → ADP [cytosol] + H+ [cytosol] + Phosphate [cytosol] + 1,2-dihexadec-9-enoyl-sn-glycerol 3-phosphate [periplasm]
   Genes: I8G32_RS04700 [WP_011156454_1] or I8G32_RS20565 [WP_011159527_1] or WP_085977334.1

78. Phosphatidate transport via ABC system (n-C18:0, periplasm)
   ATP [cytosol] + H2O [cytosol] + 1,2-dioctadecanoyl-sn-glycerol 3-phosphate [cytosol] → ADP [cytosol] + H+ [cytosol] + Phosphate [cytosol] + 1,2-dioctadecanoyl-sn-glycerol 3-phosphate [periplasm]
   Genes: I8G32_RS04700 [WP_011156454_1] or I8G32_RS20565 [WP_011159527_1] or WP_085977334.1

79. Phosphatidate transport via ABC system (n-C18:1, periplasm)
   ATP [cytosol] + H2O [cytosol] + 1,2-dioctadec-11-enoyl-sn-glycerol 3-phosphate [cytosol] → ADP [cytosol] + H+ [cytosol] + Phosphate [cytosol] + 1,2-dioctadec-11-enoyl-sn-glycerol 3-phosphate [periplasm]
   Genes: I8G32_RS04700 [WP_011156454_1] or I8G32_RS20565 [WP_011159527_1] or WP_085977334.1

80. Phosphatidylethanolamine transport via ABC system (n-C12:0, periplasm)
   ATP [cytosol] + H2O [cytosol] + Phosphatidylethanolamine (didodecanoyl, n-C12:0) [cytosol] → ADP [cytosol] + H+ [cytosol] + Phosphate [cytosol] + Phosphatidylethanolamine (didodecanoyl, n-C12:0) [periplasm]
   Genes: I8G32_RS04700 [WP_011156454_1] or I8G32_RS20565 [WP_011159527_1] or I8G32_RS21980 [WP_011159800_1] or WP_085977334.1

81. Phosphatidylethanolamine transport via ABC system (n-C14:0, periplasm)
   ATP [cytosol] + H2O [cytosol] + Phosphatidylethanolamine (ditetradecanoyl, n-C14:0) [cytosol] → ADP [cytosol] + H+ [cytosol] + Phosphate [cytosol] + Phosphatidylethanolamine (ditetradecanoyl, n-C14:0) [periplasm]
   Genes: I8G32_RS04700 [WP_011156454_1] or I8G32_RS20565 [WP_011159527_1] or WP_085977334.1

82. Phosphatidylethanolamine transport via ABC system (n-C14:1, periplasm)
   ATP [cytosol] + H2O [cytosol] + Phosphatidylethanolamine (ditetradec-7-enoyl, n-C14:1) [cytosol] → ADP [cytosol] + H+ [cytosol] + Phosphate [cytosol] + Phosphatidylethanolamine (ditetradec-7-enoyl, n-C14:1) [periplasm]
   Genes: I8G32_RS04700 [WP_011156454_1] or I8G32_RS20565 [WP_011159527_1] or WP_085977334.1

83. Phosphatidylethanolamine transport via ABC system (n-C16:0, periplasm)
   ATP [cytosol] + H2O [cytosol] + Phosphatidylethanolamine (dihexadecanoyl, n-C16:0) [cytosol] → ADP [cytosol] + H+ [cytosol] + Phosphate [cytosol] + Phosphatidylethanolamine (dihexadecanoyl, n-C16:0) [periplasm]
   Genes: I8G32_RS04700 [WP_011156454_1] or I8G32_RS20565 [WP_011159527_1] or I8G32_RS21980 [WP_011159800_1] or WP_085977334.1

84. Phosphatidylethanolamine transport via ABC system (n-C16:1, periplasm)
   ATP [cytosol] + H2O [cytosol] + Phosphatidylethanolamine (dihexadec-9enoyl, n-C16:1) [cytosol] → ADP [cytosol] + H+ [cytosol] + Phosphate [cytosol] + Phosphatidylethanolamine (dihexadec-9enoyl, n-C16:1) [periplasm]
   Genes: I8G32_RS04700 [WP_011156454_1] or I8G32_RS20565 [WP_011159527_1] or I8G32_RS21980 [WP_011159800_1] or WP_085977334.1

85. Phosphatidylethanolamine transport via ABC system (n-C18:0, periplasm)
   ATP [cytosol] + H2O [cytosol] + Phosphatidylethanolamine (dioctadecanoyl, n-C18:0) [cytosol] → ADP [cytosol] + H+ [cytosol] + Phosphate [cytosol] + Phosphatidylethanolamine (dioctadecanoyl, n-C18:0) [periplasm]
   Genes: I8G32_RS04700 [WP_011156454_1] or I8G32_RS20565 [WP_011159527_1] or I8G32_RS21980 [WP_011159800_1] or WP_085977334.1

86. Phosphatidylethanolamine transport via ABC system (n-C18:1, periplasm)
   ATP [cytosol] + H2O [cytosol] + Phosphatidylethanolamine (dioctadec-11-enoyl, n-C18:1) [cytosol] → ADP [cytosol] + H+ [cytosol] + Phosphate [cytosol] + Phosphatidylethanolamine (dioctadec-11-enoyl, n-C18:1) [periplasm]
   Genes: I8G32_RS04700 [WP_011156454_1] or I8G32_RS20565 [WP_011159527_1] or I8G32_RS21980 [WP_011159800_1] or WP_085977334.1

87. Phosphatidylglycerol transport via ABC system (n-C12:0, periplasm)
   ATP [cytosol] + H2O [cytosol] + Phosphatidylglycerol (didodecanoyl, n-C12:0) [cytosol] → ADP [cytosol] + H+ [cytosol] + Phosphate [cytosol] + Phosphatidylglycerol (didodecanoyl, n-C12:0) [periplasm]
   Genes: I8G32_RS04700 [WP_011156454_1] or I8G32_RS20565 [WP_011159527_1] or WP_085977334.1

88. Phosphatidylglycerol transport via ABC system (n-C14:0, periplasm)
   ATP [cytosol] + H2O [cytosol] + Phosphatidylglycerol (ditetradecanoyl, n-C14:0) [cytosol] → ADP [cytosol] + H+ [cytosol] + Phosphate [cytosol] + Phosphatidylglycerol (ditetradecanoyl, n-C14:0) [periplasm]
   Genes: I8G32_RS04700 [WP_011156454_1] or I8G32_RS20565 [WP_011159527_1] or WP_085977334.1

89. Phosphatidylglycerol transport via ABC system (n-C14:1, periplasm)
   ATP [cytosol] + H2O [cytosol] + Phosphatidylglycerol (ditetradec-7-enoyl, n-C14:1) [cytosol] → ADP [cytosol] + H+ [cytosol] + Phosphate [cytosol] + Phosphatidylglycerol (ditetradec-7-enoyl, n-C14:1) [periplasm]
   Genes: I8G32_RS04700 [WP_011156454_1] or I8G32_RS20565 [WP_011159527_1] or WP_085977334.1

90. Phosphatidylglycerol transport via ABC system (n-C16:0, periplasm)
   ATP [cytosol] + H2O [cytosol] + Phosphatidylglycerol (dihexadecanoyl, n-C16:0) [cytosol] → ADP [cytosol] + H+ [cytosol] + Phosphate [cytosol] + Phosphatidylglycerol (dihexadecanoyl, n-C16:0) [periplasm]
   Genes: I8G32_RS04700 [WP_011156454_1] or I8G32_RS20565 [WP_011159527_1] or WP_085977334.1

91. Phosphatidylglycerol transport via ABC system (n-C16:1, periplasm)
   ATP [cytosol] + H2O [cytosol] + Phosphatidylglycerol (dihexadec-9-enoyl, n-C16:1) [cytosol] → ADP [cytosol] + H+ [cytosol] + Phosphate [cytosol] + Phosphatidylglycerol (dihexadec-9-enoyl, n-C16:1) [periplasm]
   Genes: I8G32_RS04700 [WP_011156454_1] or I8G32_RS20565 [WP_011159527_1] or WP_085977334.1

92. Phosphatidylglycerol transport via ABC system (n-C18:0, periplasm)
   ATP [cytosol] + H2O [cytosol] + Phosphatidylglycerol (dioctadecanoyl, n-C18:0) [cytosol] → ADP [cytosol] + H+ [cytosol] + Phosphate [cytosol] + Phosphatidylglycerol (dioctadecanoyl, n-C18:0) [periplasm]
   Genes: I8G32_RS04700 [WP_011156454_1] or I8G32_RS20565 [WP_011159527_1] or WP_085977334.1

93. Phosphatidylglycerol transport via ABC system (n-C18:1, periplasm)
   ATP [cytosol] + H2O [cytosol] + Phosphatidylglycerol (dioctadec-11-enoyl, n-C18:1) [cytosol] → ADP [cytosol] + H+ [cytosol] + Phosphate [cytosol] + Phosphatidylglycerol (dioctadec-11-enoyl, n-C18:1) [periplasm]
   Genes: I8G32_RS04700 [WP_011156454_1] or I8G32_RS20565 [WP_011159527_1] or WP_085977334.1

94. Phosphatidylglycerophosphate transport via ABC system (n-C12:0, periplasm)
   ATP [cytosol] + H2O [cytosol] + Phosphatidylglycerophosphate (didodecanoyl, n-C12:0) [cytosol] → ADP [cytosol] + H+ [cytosol] + Phosphate [cytosol] + Phosphatidylglycerophosphate (didodecanoyl, n-C12:0) [periplasm]
   Genes: I8G32_RS04700 [WP_011156454_1] or I8G32_RS20565 [WP_011159527_1] or I8G32_RS21980 [WP_011159800_1] or WP_085977334.1

95. Phosphatidylglycerophosphate transport via ABC system (n-C14:0, periplasm)
   ATP [cytosol] + H2O [cytosol] + Phosphatidylglycerophosphate (ditetradecanoyl, n-C14:0) [cytosol] → ADP [cytosol] + H+ [cytosol] + Phosphate [cytosol] + Phosphatidylglycerophosphate (ditetradecanoyl, n-C14:0) [periplasm]
   Genes: I8G32_RS04700 [WP_011156454_1] or I8G32_RS20565 [WP_011159527_1] or WP_085977334.1

96. Phosphatidylglycerophosphate transport via ABC system (n-C14:1, periplasm)
   ATP [cytosol] + H2O [cytosol] + Phosphatidylglycerophosphate (ditetradec-7-enoyl, n-C14:1) [cytosol] → ADP [cytosol] + H+ [cytosol] + Phosphate [cytosol] + Phosphatidylglycerophosphate (ditetradec-7-enoyl, n-C14:1) [periplasm]
   Genes: I8G32_RS04700 [WP_011156454_1] or I8G32_RS20565 [WP_011159527_1] or WP_085977334.1

97. Phosphatidylglycerophosphate transport via ABC system (n-C16:0, periplasm)
   ATP [cytosol] + H2O [cytosol] + Phosphatidylglycerophosphate (dihexadecanoyl, n-C16:0) [cytosol] → ADP [cytosol] + H+ [cytosol] + Phosphate [cytosol] + Phosphatidylglycerophosphate (dihexadecanoyl, n-C16:0) [periplasm]
   Genes: I8G32_RS04700 [WP_011156454_1] or I8G32_RS20565 [WP_011159527_1] or I8G32_RS21980 [WP_011159800_1] or WP_085977334.1

98. Phosphatidylglycerophosphate transport via ABC system (n-C16:1, periplasm)
   ATP [cytosol] + H2O [cytosol] + Phosphatidylglycerophosphate (dihexadec-9-enoyl, n-C16:1) [cytosol] → ADP [cytosol] + H+ [cytosol] + Phosphate [cytosol] + Phosphatidylglycerophosphate (dihexadec-9-enoyl, n-C16:1) [periplasm]
   Genes: I8G32_RS04700 [WP_011156454_1] or I8G32_RS20565 [WP_011159527_1] or I8G32_RS21980 [WP_011159800_1] or WP_085977334.1

99. Phosphatidylglycerophosphate transport via ABC system (n-C18:0, periplasm)
   ATP [cytosol] + H2O [cytosol] + Phosphatidylglycerophosphate (dioctadecanoyl, n-C18:0) [cytosol] → ADP [cytosol] + H+ [cytosol] + Phosphate [cytosol] + Phosphatidylglycerophosphate (dioctadecanoyl, n-C18:0) [periplasm]
   Genes: I8G32_RS04700 [WP_011156454_1] or I8G32_RS20565 [WP_011159527_1] or I8G32_RS21980 [WP_011159800_1] or WP_085977334.1

100. Phosphatidylglycerophosphate transport via ABC system (n-C18:1, periplasm)
   ATP [cytosol] + H2O [cytosol] + Phosphatidylglycerophosphate (dioctadec-11-enoyl, n-C18:1) [cytosol] → ADP [cytosol] + H+ [cytosol] + Phosphate [cytosol] + Phosphatidylglycerophosphate (dioctadec-11-enoyl, n-C18:1) [periplasm]
   Genes: I8G32_RS04700 [WP_011156454_1] or I8G32_RS20565 [WP_011159527_1] or I8G32_RS21980 [WP_011159800_1] or WP_085977334.1

101. Inorganic diphosphatase (one proton translocation) (periplasm), EC 3.6.1.1
   H2O [cytosol] + Diphosphate [cytosol] → 2 Phosphate [cytosol] + H+ [periplasm]
   Genes: I8G32_RS14050 [WP_011158282_1]

102. H+/Propionate symporter (periplasm)
   H+ [periplasm] + Propionate (n-C3:0) [periplasm] → H+ [cytosol] + Propionate (n-C3:0) [cytosol]

103. 3-phenylpropionate transport via proton symport, reversible (periplasm)
   H+ [periplasm] + Phenylpropanoate [periplasm] ⇌ H+ [cytosol] + Phenylpropanoate [cytosol]
   Genes: I8G32_RS20425 [WP_011159501_1]

104. L-proline transport via ABC system (periplasm)
   ATP [cytosol] + H2O [cytosol] + L-Proline [periplasm] → ADP [cytosol] + H+ [cytosol] + Phosphate [cytosol] + L-Proline [cytosol]
   Genes: I8G32_RS13145 [WP_011158110_1] and I8G32_RS13150 [WP_011158111_1] and I8G32_RS13160 [WP_011158113_1] and I8G32_RS13520 [WP_011158180_1]

105. L-proline reversible transport via proton symport (periplasm)
   H+ [periplasm] + L-Proline [periplasm] ⇌ H+ [cytosol] + L-Proline [cytosol]
   Genes: I8G32_RS04350 [WP_011156602_1]

106. L-Prolinylglycine (Pro-Gly) transport via ABC system (periplasm)
   ATP [cytosol] + H2O [cytosol] + L-Prolinylglycine [periplasm] → ADP [cytosol] + H+ [cytosol] + Phosphate [cytosol] + L-Prolinylglycine [cytosol]
   Genes: (I8G32_RS00520 [WP_011155672_1] and phnK [WP_011156258_1] and I8G32_RS07400 [WP_011157011_1] and I8G32_RS11945 [WP_011157880_1]) or (I8G32_RS00520 [WP_011155672_1] and phnK [WP_011156258_1] and I8G32_RS07385 [WP_011157008_1] and I8G32_RS07400 [WP_011157011_1] and I8G32_RS11945 [WP_011157880_1]) or (I8G32_RS00520 [WP_011155672_1] and phnK [WP_011156258_1] and I8G32_RS07385 [WP_011157008_1] and I8G32_RS07400 [WP_011157011_1] and I8G32_RS13600 [WP_011158196_1]) or (I8G32_RS00520 [WP_011155672_1] and I8G32_RS07385 [WP_011157008_1] and I8G32_RS13600 [WP_011158196_1] and I8G32_RS00515 [WP_042440657_1] and WP_042441455.1)

107. Putrescine transport via ABC system (periplasm), EC 3.6.3.31
   ATP [cytosol] + H2O [cytosol] + Putrescine [periplasm] → ADP [cytosol] + H+ [cytosol] + Phosphate [cytosol] + Putrescine [cytosol]
   Genes: I8G32_RS24035 [WP_011160182_1] or (I8G32_RS10305 [WP_011157569_1] and I8G32_RS21435 [WP_011159693_1] and I8G32_RS21440 [WP_011159694_1] and I8G32_RS21445 [WP_011159695_1]) or (I8G32_RS21435 [WP_011159693_1] and I8G32_RS21440 [WP_011159694_1] and I8G32_RS21445 [WP_011159695_1] and aptA [WP_042440842_1])

108. Shikimate transport in via proton symport (periplasm)
   H+ [periplasm] + Shikimate [periplasm] → H+ [cytosol] + Shikimate [cytosol]
   Genes: I8G32_RS12020 [WP_011157895_1]

109. Sulfite transport via ABC system (periplasm)
   ATP [cytosol] + H2O [cytosol] + Sulfite [periplasm] → ADP [cytosol] + H+ [cytosol] + Phosphate [cytosol] + Sulfite [cytosol]
   Genes: I8G32_RS03820 [WP_011156314_1] and cysW [WP_011156315_1] and cysT [WP_011156316_1] and I8G32_RS03835 [WP_011156317_1]

110. Succinate transport via proton symport (2 H) (periplasm)
   2 H+ [periplasm] + Succinate [periplasm] → 2 H+ [cytosol] + Succinate [cytosol]
   Genes: I8G32_RS12570 [WP_011157998_1]

111. Sulfoacetate transport via ABC system (periplasm)
   ATP [cytosol] + H2O [cytosol] + Sulfoacetate [periplasm] → ADP [cytosol] + H+ [cytosol] + Phosphate [cytosol] + Sulfoacetate [cytosol]
   Genes: (I8G32_RS13420 [WP_011158160_1] and ssuC [WP_011158161_1] and I8G32_RS13435 [WP_011158163_1]) or (I8G32_RS13420 [WP_011158160_1] and ssuC [WP_011158161_1] and I8G32_RS13460 [WP_011158168_1])

112. D Tartrate facilitated transport periplasm
   D-tartrate [periplasm] ⇌ D-tartrate [cytosol]

113. Taurine transport via ABC system (periplasm), EC 3.6.3.36
   ATP [cytosol] + H2O [cytosol] + Taurine [periplasm] → ADP [cytosol] + H+ [cytosol] + Phosphate [cytosol] + Taurine [cytosol]
   Genes: I8G32_RS13410 [WP_011158158_1] and I8G32_RS13420 [WP_011158160_1] and ssuC [WP_011158161_1]

114. L-threonine transport via ABC system (periplasm)
   ATP [cytosol] + H2O [cytosol] + L-Threonine [periplasm] → ADP [cytosol] + H+ [cytosol] + Phosphate [cytosol] + L-Threonine [cytosol]
   Genes: (I8G32_RS06300 [WP_011156799_1] and I8G32_RS19160 [WP_011159259_1] and livM [WP_011159345_1] and I8G32_RS19605 [WP_011159346_1] and I8G32_RS19610 [WP_011159347_1]) or (I8G32_RS06300 [WP_011156799_1] and I8G32_RS19595 [WP_011159344_1] and livM [WP_011159345_1] and I8G32_RS19605 [WP_011159346_1] and I8G32_RS19610 [WP_011159347_1]) or (I8G32_RS06300 [WP_011156799_1] and livM [WP_011159345_1] and I8G32_RS19605 [WP_011159346_1] and I8G32_RS19610 [WP_011159347_1] and I8G32_RS20790 [WP_011159570_1]) or (I8G32_RS19595 [WP_011159344_1] and livM [WP_011159345_1] and I8G32_RS19605 [WP_011159346_1] and I8G32_RS19610 [WP_011159347_1] and I8G32_RS20785 [WP_011159569_1])

115. L-tyrosine reversible transport via proton symport (periplasm)
   H+ [periplasm] + L-Tyrosine [periplasm] ⇌ H+ [cytosol] + L-Tyrosine [cytosol]
   Genes: yddG [WP_011156101_1]

116. UHBZ1t LPAREN pp RPAREN
   H+ [periplasm] + 4-Hydroxybenzoate [periplasm] ⇌ 4-Hydroxybenzoate [cytosol] + H+ [cytosol]

117. Urea transport via facilitate diffusion (periplasm)
   Urea [periplasm] ⇌ Urea [cytosol]

118. Uridine transport in via proton symport (periplasm)
   H+ [periplasm] + Uridine [periplasm] ⇌ H+ [cytosol] + Uridine [cytosol]

119. L-valine transport via ABC system (periplasm)
   ATP [cytosol] + H2O [cytosol] + L-Valine [periplasm] → ADP [cytosol] + H+ [cytosol] + Phosphate [cytosol] + L-Valine [cytosol]
   Genes: (I8G32_RS13145 [WP_011158110_1] and I8G32_RS13150 [WP_011158111_1] and I8G32_RS13160 [WP_011158113_1] and I8G32_RS13520 [WP_011158180_1]) or (I8G32_RS06300 [WP_011156799_1] and I8G32_RS19160 [WP_011159259_1] and livM [WP_011159345_1] and I8G32_RS19605 [WP_011159346_1] and I8G32_RS19610 [WP_011159347_1]) or (I8G32_RS06300 [WP_011156799_1] and I8G32_RS19595 [WP_011159344_1] and livM [WP_011159345_1] and I8G32_RS19605 [WP_011159346_1] and I8G32_RS19610 [WP_011159347_1]) or (I8G32_RS06300 [WP_011156799_1] and livM [WP_011159345_1] and I8G32_RS19605 [WP_011159346_1] and I8G32_RS19610 [WP_011159347_1] and I8G32_RS20790 [WP_011159570_1]) or (I8G32_RS19595 [WP_011159344_1] and livM [WP_011159345_1] and I8G32_RS19605 [WP_011159346_1] and I8G32_RS19610 [WP_011159347_1] and I8G32_RS19615 [WP_011159348_1]) or (I8G32_RS19595 [WP_011159344_1] and livM [WP_011159345_1] and I8G32_RS19605 [WP_011159346_1] and I8G32_RS19610 [WP_011159347_1] and I8G32_RS20785 [WP_011159569_1]) or (I8G32_RS20710 [WP_011159554_1] and I8G32_RS20715 [WP_011159555_1] and I8G32_RS20725 [WP_011159557_1] and I8G32_RS20730 [WP_011159558_1] and I8G32_RS20720 [WP_042441258_1])

120. L-arabinose transport via proton symport (periplasm)
   L-Arabinose [periplasm] + H+ [periplasm] ⇌ L-Arabinose [cytosol] + H+ [cytosol]

121. L-arabinose transport via proton antiport (periplasm)
   L-Arabinose [cytosol] + H+ [periplasm] → H+ [cytosol] + L-Arabinose [periplasm]
   Genes: I8G32_RS17495 [WP_011158947_1]

122. Arsenate reversible transport via symport (periplasm)
   H+ [periplasm] + Arsenate [periplasm] ⇌ Arsenate [cytosol] + H+ [cytosol]
   Genes: I8G32_RS11710 [WP_011157834_1]

123. Arsenate transporter via sodium antiport (periplasm)
   Arsenate [cytosol] + Sodium [periplasm] → Sodium [cytosol] + Arsenate [periplasm]
   Genes: arsB [WP_042441211_1]

124. D-carnitine outward transport (H+ antiport)
   D-Carnitine [periplasm] + H+ [periplasm] ⇌ D-Carnitine [cytosol] + H+ [cytosol]
   Genes: I8G32_RS04350 [WP_011156602_1]

125. L-carnitine/D-carnitine antiporter (periplasm)
   D-Carnitine [cytosol] + L-Carnitine [periplasm] → L-Carnitine [cytosol] + D-Carnitine [periplasm]

126. Chromate transport via ABC system (periplasm)
   ATP [cytosol] + H2O [cytosol] + Chromate [periplasm] → ADP [cytosol] + H+ [cytosol] + Phosphate [cytosol] + Chromate [cytosol]
   Genes: I8G32_RS03820 [WP_011156314_1] and cysW [WP_011156315_1] and cysT [WP_011156316_1] and I8G32_RS03835 [WP_011156317_1]

127. Chromate transport out via proton antiport (cytoplasm to periplasm)
   H+ [periplasm] + Chromate [cytosol] → H+ [cytosol] + Chromate [periplasm]
   Genes: I8G32_RS17995 [WP_011159037_1] and I8G32_RS18000 [WP_011159038_1]

128. Lactose transport via proton aniport (periplasm)
   Lactose [cytosol] + H+ [periplasm] → H+ [cytosol] + Lactose [periplasm]
   Genes: I8G32_RS17495 [WP_011158947_1]

129. Lactose transport via proton symport (periplasm)
   H+ [periplasm] + Lactose [periplasm] ⇌ H+ [cytosol] + Lactose [cytosol]

130. Melibiose transport in via symport (periplasm)
   H+ [periplasm] + Melibiose [periplasm] → H+ [cytosol] + Melibiose [cytosol]

131. Melibiose transport in via antiport (periplasm)
   Melibiose [cytosol] + H+ [periplasm] → H+ [cytosol] + Melibiose [periplasm]
   Genes: I8G32_RS17495 [WP_011158947_1]

Subsystem: Transport, Inner Membrane